Phosphatidylethanolamine Biosynthesis PE(18:3(6Z,9Z,12Z)/18:4(6Z,9Z,12Z,15Z)) (SMP0087707, PW088726)

Organism: Rattus norvegicus
Category: Metabolite Pathway / Metabolic

Summary:
Phosphatidylethanolamines (PE) are a class of phospholipids that incorporate a phosphoric acid headgroup into a diacylglycerol backbone. They are the second most abundant phospholipid in eukaryotic cell membranes, and contrary to phosphatidylcholine, it is concentrated with phosphatidylserine in the cell membrane's inner leaflet. In the visualization, all enzymes that are dark green in colour are membrane-localized. The first pathway synthesizes phosphatidylethanolamine from ethanolamine via the Kennedy pathway. First, the cytosol-localized enzyme choline/ethanolamine kinase catalyzes the conversion of choline into phosphocholine. Second, choline-phosphate cytidylyltransferase, localized to the endoplasmic reticulum membrane, catalyzes the conversion of phosphocholine to CDP-choline. Last, choline/ethanolaminephosphotransferase catalyzes phosphatidylcholine biosynthesis from CDP-choline. It requires either magnesium or manganese ions as cofactors. Phosphatidylethanolamine is also synthesized from phosphatidylserine at the mitochondrial inner membrane by phosphatidylserine decarboxylase. Phosphatidylserine, itself, is synthesized using a base-exchange reaction with phosphatidylcholine. This reaction is catalyzed by phosphatidylserine synthase which is located in the endoplasmic reticulum membrane.

Reactions:
1. PC(18:3(6Z,9Z,12Z)/18:4(6Z,9Z,12Z,15Z)) + L-Serine => Choline + PS(18:3(6Z,9Z,12Z)/18:4(6Z,9Z,12Z,15Z)); enzyme: Phosphatidylserine synthase 1 (Ptdss1); EC 2.7.8.-
2. Transport: PS(18:3(6Z,9Z,12Z)/18:4(6Z,9Z,12Z,15Z)) [Endoplasmic Reticulum Membrane] => PS(18:3(6Z,9Z,12Z)/18:4(6Z,9Z,12Z,15Z)) [Mitochondrial Inner Membrane]
3. PS(18:3(6Z,9Z,12Z)/18:4(6Z,9Z,12Z,15Z)) => PE(18:3(6Z,9Z,12Z)/18:4(6Z,9Z,12Z,15Z)) + Carbon dioxide; enzyme: Phosphatidylserine decarboxylase proenzyme, mitochondrial (Pisd)
4. Transport: PE(18:3(6Z,9Z,12Z)/18:4(6Z,9Z,12Z,15Z)) [Endoplasmic Reticulum Membrane] => PE(18:3(6Z,9Z,12Z)/18:4(6Z,9Z,12Z,15Z)) [Mitochondrial Inner Membrane]
5. Ethanolamine + Adenosine triphosphate => Adenosine diphosphate + Hydrogen Ion + O-Phosphoethanolamine; enzyme: Choline/ethanolamine kinase (Chka); EC 2.7.1.82
6. Cytidine triphosphate + O-Phosphoethanolamine => CDP-Ethanolamine + Pyrophosphate; enzyme: Ethanolamine-phosphate cytidylyltransferase (Pcyt2); EC 2.7.7.14
7. CDP-Ethanolamine + DG(18:3(6Z,9Z,12Z)/18:4(6Z,9Z,12Z,15Z)/0:0) => Cytidine monophosphate + PE(18:3(6Z,9Z,12Z)/18:4(6Z,9Z,12Z,15Z)); enzyme: Cholinephosphotransferase 1 (Chpt1)

Linked pathways:
Phosphatidylcholine Biosynthesis via PC(18:3(6Z,9Z,12Z)/18:4(6Z,9Z,12Z,15Z))

Proteins:
Phosphatidylserine decarboxylase proenzyme, mitochondrial (Pisd, D3ZAW2); Phosphatidylserine synthase 1 (Ptdss1, Q5PQL5); Ethanolamine-phosphate cytidylyltransferase (Pcyt2, O88637); Choline kinase alpha (Chka, Q01134); Cholinephosphotransferase 1 (Chpt1, Q66H21)

Metabolites:
Adenosine diphosphate; Adenosine triphosphate; CDP-Ethanolamine; Carbon dioxide; Choline; Cytidine monophosphate; Cytidine triphosphate; DG(18:3(6Z,9Z,12Z)/18:4(6Z,9Z,12Z,15Z)/0:0); Ethanolamine; Hydrogen Ion; L-Serine; O-Phosphoethanolamine; PC(18:3(6Z,9Z,12Z)/18:4(6Z,9Z,12Z,15Z)); PE(18:3(6Z,9Z,12Z)/18:4(6Z,9Z,12Z,15Z)); PS(18:3(6Z,9Z,12Z)/18:4(6Z,9Z,12Z,15Z)); Pyrophosphate

References:
PMID 15057822, PMID 15632090, PMID 22673903, PMID 15489334, PMID 6862014, PMID 2618245